A KEGG organism pathway
Organism: Enterobacteriaceae bacterium ENNIH2 (Prokaryotes > Bacteria > Enterobacteria > unclassified Enterobacteriaceae)
Genes are placed on KEGG's reference pathway by orthology. The organism may not use every step.
Only part of this genome's gene assignments is listed here. (part 7 of 9)

[Further reactions]
  2-Oxoglutarate <=> Succinyl-CoA. 2-Oxoglutarate + CoA + NAD+ <=> Succinyl-CoA + CO2 + NADH + H+ (R08549, EC 1.2.1.105). Catalysed by 2-oxoglutarate dehydrogenase E1 component: C2U52_28640; dihydrolipoyl dehydrogenase: lpdA; 2-oxoglutarate dehydrogenase E2 component (dihydrolipoamide succinyltransferase): C2U52_28635.
  D-Glutamate <=> D-Glutamine. D-Glutamine + H2O <=> D-Glutamate + Ammonia (R01579, EC 3.5.1.2). Catalysed by glutaminase: C2U52_22540.
  L-Glutamine <=> D-Glutamine (R00579, EC 5.1.1.10). Catalysed by amino-acid racemase: C2U52_14020.
  Succinate semialdehyde <=> 2,4-Dihydroxyhept-2-enedioate. Succinate semialdehyde + Pyruvate <=> 2,4-Dihydroxyhept-2-enedioate (R01647, EC 4.1.2.52). Catalysed by 4-hydroxy-2-oxoheptanedioate aldolase: C2U52_31155.
  2-Methylprop-2-enoyl-CoA <=> (S)-3-Hydroxyisobutyryl-CoA. 2-Methylprop-2-enoyl-CoA + H2O <=> (S)-3-Hydroxyisobutyryl-CoA (R04224, EC 4.2.1.17). Catalysed by 3-hydroxyacyl-CoA dehydrogenase / enoyl-CoA hydratase / 3-hydroxybutyryl-CoA epimerase: C2U52_17205; 3-hydroxyacyl-CoA dehydrogenase / enoyl-CoA hydratase / 3-hydroxybutyryl-CoA epimerase / enoyl-CoA isomerase: fadB.
  (9Z,12Z,15Z)-Octadecatrienoic acid <=> Phosphatidylcholine. Phosphatidylcholine + H2O <=> 1-Acyl-sn-glycero-3-phosphocholine + (9Z,12Z,15Z)-Octadecatrienoic acid (R07859, EC 3.1.1.4). Catalysed by phospholipase A1/A2: C2U52_07055.
  (9Z,12Z,15Z)-Octadecatrienoic acid <=> Phosphatidylcholine. Phosphatidylcholine + H2O <=> 2-Acyl-sn-glycero-3-phosphocholine + (9Z,12Z,15Z)-Octadecatrienoic acid (R07860, EC 3.1.1.32). Catalysed by phospholipase A1/A2: C2U52_07055.
  D-Phenylalanine <=> Phenylpyruvate. D-Phenylalanine + H2O + Quinone <=> Phenylpyruvate + Ammonia + Hydroquinone (R01374, EC 1.4.5.1). Catalysed by D-amino-acid dehydrogenase: C2U52_25780.
  D-Phenylalanine <=> Phenylpyruvate. D-Phenylalanine + 2-Oxoglutarate <=> Phenylpyruvate + D-Glutamate (R01582, EC 2.6.1.21). Catalysed by D-alanine transaminase: C2U52_31175.
  2-Phenylacetamide <=> Phenylacetic acid. 2-Phenylacetamide + H2O <=> Phenylacetic acid + Ammonia (R02540, EC 3.5.1.4). Catalysed by amidase: C2U52_22755.
  L-Phenylalanine <=> N-Acetyl-L-phenylalanine. Acetyl-CoA + L-Phenylalanine <=> CoA + N-Acetyl-L-phenylalanine (R00693, EC 2.3.1.53). Catalysed by L-phenylalanine/L-methionine N-acetyltransferase: C2U52_10015.
  L-Phenylalanine <=> 2-Phenylacetamide. L-Phenylalanine + Oxygen <=> 2-Phenylacetamide + CO2 (R00698, EC 1.11.1.21). Catalysed by catalase-peroxidase: katG (C2U52_25365).
  Mandelonitrile <=> Prunasin. Prunasin + H2O <=> Mandelonitrile + D-Glucose (R02558, EC 3.2.1.21). Catalysed by beta-glucosidase: C2U52_18095.
  Prunasin <=> Amygdalin. Prunasin + D-Glucose <=> Amygdalin + H2O (R02985, EC 3.2.1.21). Catalysed by beta-glucosidase: C2U52_18095.
  Quercetin <=> Isoquercitrin. Isoquercitrin + H2O <=> Quercetin + beta-D-Glucose (R13065, EC 3.2.1.21). Catalysed by beta-glucosidase: C2U52_18095.
  4-Coumaryl alcohol <=> p-Hydroxyphenyl lignin (R04007, EC 1.11.1.21). Catalysed by catalase-peroxidase: katG.
  Coniferyl alcohol <=> Guaiacyl lignin (R02596, EC 1.11.1.21). Catalysed by catalase-peroxidase: katG.
  Sinapyl alcohol <=> Syringyl lignin (R03919, EC 1.11.1.21). Catalysed by catalase-peroxidase: katG.
  Itaconate <=> Itaconyl-CoA. ATP + Itaconate + CoA <=> ADP + Orthophosphate + Itaconyl-CoA (R02404, EC 6.2.1.5). Catalysed by succinyl-CoA synthetase alpha subunit: C2U52_28625; succinyl-CoA synthetase beta subunit: C2U52_28630.
  Glycerone phosphate <=> Methylglyoxal. Glycerone phosphate <=> Methylglyoxal + Orthophosphate (R01016, EC 4.2.3.3). Catalysed by methylglyoxal synthase: mgsA (C2U52_27310).
  D-Ribulose 5-phosphate <=> D-Ribulose. ATP + D-Ribulose <=> ADP + D-Ribulose 5-phosphate (R01526, EC 2.7.1.16). Catalysed by L-ribulokinase: araB (C2U52_03090).
  GTP <=> GMP. GTP + H2O <=> GMP + Diphosphate (R00426, EC 3.6.1.9). Catalysed by nucleoside triphosphate diphosphatase: C2U52_14320.
  GTP <=> Guanosine 3'-diphosphate 5'-triphosphate. ATP + GTP <=> AMP + Guanosine 3'-diphosphate 5'-triphosphate (R00429, EC 2.7.6.5). Catalysed by GTP pyrophosphokinase: C2U52_14315; GTP diphosphokinase / guanosine-3',5'-bis(diphosphate) 3'-diphosphatase: C2U52_08790.
  Guanosine 3'-diphosphate 5'-triphosphate <=> Guanosine 3',5'-bis(diphosphate). Guanosine 3'-diphosphate 5'-triphosphate + H2O <=> Guanosine 3',5'-bis(diphosphate) + Orthophosphate (R03409, EC 3.6.1.11, 3.6.1.40). Catalysed by exopolyphosphatase / guanosine-5'-triphosphate,3'-diphosphate pyrophosphatase: C2U52_07235, C2U52_16030.
  Guanosine 3',5'-bis(diphosphate) <=> GDP. Guanosine 3',5'-bis(diphosphate) + H2O <=> GDP + Diphosphate (R00336, EC 3.1.7.2). Catalysed by GTP diphosphokinase / guanosine-3',5'-bis(diphosphate) 3'-diphosphatase: C2U52_08790.
  GDP <=> GTP. GTP + Pyruvate <=> GDP + Phosphoenolpyruvate (R00430, EC 2.7.1.40). Catalysed by pyruvate kinase: C2U52_21015, pyk.
  GTP <=> 3',5'-Cyclic GMP. GTP <=> 3',5'-Cyclic GMP + Diphosphate (R00434, EC 4.6.1.1). Catalysed by adenylate cyclase, class 1: C2U52_07115.
  GMP <=> Guanosine. ATP + Guanosine <=> ADP + GMP (R01228, EC 2.7.1.73). Catalysed by inosine kinase: C2U52_30385.
  Guanine <=> GMP. GMP + Diphosphate <=> Guanine + 5-Phospho-alpha-D-ribose 1-diphosphate (R01229, EC 2.4.2.22, 2.4.2.8). Catalysed by hypoxanthine phosphoribosyltransferase: C2U52_02735; xanthine phosphoribosyltransferase: C2U52_02055.
  Xanthine <=> Xanthosine 5'-phosphate. Xanthosine 5'-phosphate + Diphosphate <=> Xanthine + 5-Phospho-alpha-D-ribose 1-diphosphate (R02142, EC 2.4.2.22, 2.4.2.8). Catalysed by hypoxanthine phosphoribosyltransferase: C2U52_02735; xanthine phosphoribosyltransferase: C2U52_02055.
  Xanthosine 5'-phosphate <=> Xanthosine. Xanthosine 5'-phosphate + H2O <=> Xanthosine + Orthophosphate (R02719, EC 3.1.3.5). Catalysed by 5'-nucleotidase: C2U52_05245; 5'-nucleotidase: C2U52_28815; 5'/3'-nucleotidase: C2U52_14430, C2U52_24465; 5'-nucleotidase / UDP-sugar diphosphatase: ushA.
  Xanthosine <=> Xanthine. Xanthosine + Orthophosphate <=> Xanthine + alpha-D-Ribose 1-phosphate (R02297, EC 2.4.2.1). Catalysed by purine-nucleoside phosphorylase: deoD; purine/pyrimidine-nucleoside phosphorylase: C2U52_30940.
  dGTP <=> dGMP. dGTP + H2O <=> dGMP + Diphosphate (R01855, EC 3.6.1.-). Catalysed by XTP/dITP diphosphohydrolase: C2U52_13475.
  dGTP <=> Deoxyguanosine. dGTP + H2O <=> Deoxyguanosine + Triphosphate (R01856, EC 3.1.5.1). Catalysed by dGTPase: C2U52_02600.
  Deoxyguanosine <=> dGMP. dGMP + H2O <=> Deoxyguanosine + Orthophosphate (R01968, EC 3.1.3.5, 3.1.3.89). Catalysed by 5'-nucleotidase: C2U52_05245; 5'-nucleotidase: C2U52_28815; 5'/3'-nucleotidase: C2U52_14430, C2U52_24465; 5'-nucleotidase: C2U52_06300; 5'-deoxynucleotidase: C2U52_17455; 5'-nucleotidase / UDP-sugar diphosphatase: ushA.
  Deoxyguanosine <=> Guanine. Deoxyguanosine + Orthophosphate <=> Guanine + 2-Deoxy-D-ribose 1-phosphate (R01969, EC 2.4.2.1). Catalysed by purine-nucleoside phosphorylase: deoD.
  GTP <=> dGTP. GTP + Formate <=> dGTP + CO2 + H2O (R11633, EC 1.1.98.6). Catalysed by ribonucleoside-triphosphate reductase (formate): C2U52_04470.
  Dihydrofolate <=> Folate. Dihydrofolate + NAD+ <=> Folate + NADH + H+ (R02235, EC 1.5.1.3). Catalysed by dihydrofolate reductase: C2U52_03170; dihydrofolate reductase (trimethoprim resistance protein): dfrA.
  Folate <=> Tetrahydrofolate. Tetrahydrofolate + 2 NAD+ <=> Folate + 2 NADH + 2 H+ (R00937, EC 1.5.1.3). Catalysed by dihydrofolate reductase: C2U52_03170; dihydrofolate reductase (trimethoprim resistance protein): dfrA.
  Tetrahydrofolate <=> 10-Formyltetrahydrofolate. 10-Formyltetrahydrofolate + H2O <=> Formate + Tetrahydrofolate (R00944, EC 3.5.1.10). Catalysed by formyltetrahydrofolate deformylase: purU (C2U52_24200).
  Folinic acid <=> 5,10-Methenyltetrahydrofolate. ATP + Folinic acid + H+ <=> ADP + Orthophosphate + 5,10-Methenyltetrahydrofolate (R02301, EC 6.3.3.2). Catalysed by 5-formyltetrahydrofolate cyclo-ligase: C2U52_13675.
  Tetrahydrofolate <=> 10-Formyltetrahydrofolate. L-Methionyl-tRNA + 10-Formyltetrahydrofolate <=> Tetrahydrofolate + N-Formylmethionyl-tRNA (R03940, EC 2.1.2.9). Catalysed by methionyl-tRNA formyltransferase: C2U52_10730.
  Tetrahydrofolate <=> 5,10-Methenyltetrahydrofolate. 5'-Phosphoribosylglycinamide + 5,10-Methenyltetrahydrofolate + H2O <=> 5'-Phosphoribosyl-N-formylglycinamide + Tetrahydrofolate (R04326, EC 2.1.2.2). Catalysed by phosphoribosylglycinamide formyltransferase 1: C2U52_16040.
  Folate <=> Tetrahydrofolate. Tetrahydrofolate + 2 NADP+ <=> Folate + 2 NADPH + 2 H+ (R00940, EC 1.5.1.3). Catalysed by dihydrofolate reductase: C2U52_03170; dihydrofolate reductase (trimethoprim resistance protein): dfrA.
  Dihydrofolate <=> Folate. Dihydrofolate + NADP+ <=> Folate + NADPH + H+ (R02236, EC 1.5.1.3). Catalysed by dihydrofolate reductase: C2U52_03170; dihydrofolate reductase (trimethoprim resistance protein): dfrA.
  Thiosulfate <=> Sulfite. Thiosulfate + Cyanide ion <=> Sulfite + Thiocyanate (R01931, EC 2.8.1.1). Catalysed by thiosulfate sulfurtransferase: C2U52_10100; thiosulfate sulfurtransferase: C2U52_23865.
  P1,P4-Bis(5'-adenosyl)tetraphosphate <=> ADP. P1,P4-Bis(5'-adenosyl)tetraphosphate + H2O <=> 2 ADP (R00125, EC 3.6.1.41). Catalysed by bis(5'-nucleosyl)-tetraphosphatase (symmetrical): apaH (C2U52_03160).
  AMP <=> Adenine. AMP + H2O <=> Adenine + D-Ribose 5-phosphate (R00182, EC 3.2.2.4). Catalysed by AMP nucleosidase: C2U52_19165; pyrimidine/purine-5'-nucleotide nucleosidase: C2U52_14250.
  Adenosine <=> Adenine. Adenosine + Orthophosphate <=> Adenine + alpha-D-Ribose 1-phosphate (R01561, EC 2.4.2.1). Catalysed by purine-nucleoside phosphorylase: deoD; purine-nucleoside/S-methyl-5'-thioadenosine phosphorylase / adenosine deaminase: C2U52_15140; purine/pyrimidine-nucleoside phosphorylase: C2U52_30940.
  AMP <=> Adenine. AMP + Diphosphate <=> Adenine + 5-Phospho-alpha-D-ribose 1-diphosphate (R00190, EC 2.4.2.7). Catalysed by adenine phosphoribosyltransferase: C2U52_30430.
  ATP <=> AMP. ATP + H2O <=> AMP + Diphosphate (R00087, EC 3.6.1.9). Catalysed by nucleoside triphosphate diphosphatase: C2U52_14320.
  ATP <=> 3',5'-Cyclic AMP. ATP <=> 3',5'-Cyclic AMP + Diphosphate (R00089, EC 4.6.1.1). Catalysed by adenylate cyclase, class 1: C2U52_07115.
  3',5'-Cyclic AMP <=> AMP. 3',5'-Cyclic AMP + H2O <=> AMP (R00191, EC 3.1.4.53). Catalysed by 3',5'-cyclic-AMP phosphodiesterase: C2U52_12355.
  dATP <=> dADP. dATP + Pyruvate <=> dADP + Phosphoenolpyruvate (R01138, EC 2.7.1.40). Catalysed by pyruvate kinase: C2U52_21015, pyk.
  dADP <=> dAMP. ATP + dAMP <=> ADP + dADP (R01547, EC 2.7.4.3). Catalysed by adenylate kinase: C2U52_30400.
  dAMP <=> Deoxyadenosine. dAMP + H2O <=> Deoxyadenosine + Orthophosphate (R02088, EC 3.1.3.5, 3.1.3.89). Catalysed by 5'-nucleotidase: C2U52_05245; 5'-nucleotidase: C2U52_28815; 5'/3'-nucleotidase: C2U52_14430, C2U52_24465; 5'-nucleotidase: C2U52_06300; 5'-deoxynucleotidase: C2U52_17455; 5'-nucleotidase / UDP-sugar diphosphatase: ushA.
  Deoxyadenosine <=> Deoxyinosine. Deoxyadenosine + H2O <=> Deoxyinosine + Ammonia (R02556, EC 3.5.4.4). Catalysed by adenosine deaminase: C2U52_21275.
  Deoxyadenosine <=> Adenine. Deoxyadenosine + Orthophosphate <=> Adenine + 2-Deoxy-D-ribose 1-phosphate (R02557, EC 2.4.2.1). Catalysed by purine-nucleoside phosphorylase: deoD.
  ATP <=> dATP. ATP + Formate <=> dATP + CO2 + H2O (R11634, EC 1.1.98.6). Catalysed by ribonucleoside-triphosphate reductase (formate): C2U52_04470.
  Methanesulfonic acid <=> Sulfite. Methanesulfonic acid + Reduced FMN + Oxygen <=> FMN + Sulfite + H2O + Formaldehyde (R10206, EC 1.14.14.34, 1.14.14.5). Catalysed by FMN reductase: C2U52_27410.
  Dimethyl sulfide <=> Dimethyl sulfoxide. Dimethyl sulfide + Menaquinone + H2O <=> Dimethyl sulfoxide + Menaquinol (R09501, EC 1.8.5.3). Catalysed by anaerobic dimethyl sulfoxide reductase subunit A: C2U52_27600; anaerobic dimethyl sulfoxide reductase subunit B: dmsB (C2U52_22150), dmsB (C2U52_27595).
  L-Methionine <=> L-Methionine S-oxide. L-Methionine + Thioredoxin disulfide + H2O <=> L-Methionine S-oxide + Thioredoxin (R02025, EC 1.8.4.14). Catalysed by L-methionine (R)-S-oxide reductase: C2U52_26000.
  Cob(I)yrinate a,c diamide <=> Adenosyl cobyrinate a,c diamide. Cob(I)yrinate a,c diamide + ATP <=> Adenosyl cobyrinate a,c diamide + Triphosphate (R05220, EC 2.5.1.17). Catalysed by cob(I)alamin adenosyltransferase: C2U52_01570; cob(I)alamin adenosyltransferase: cobO.
  1-(5'-Phosphoribosyl)-5-amino-4-imidazolecarboxamide <=> 5-Amino-4-imidazolecarboxyamide. 1-(5'-Phosphoribosyl)-5-amino-4-imidazolecarboxamide + Diphosphate <=> 5-Amino-4-imidazolecarboxyamide + 5-Phospho-alpha-D-ribose 1-diphosphate (R04378, EC 2.4.2.7). Catalysed by adenine phosphoribosyltransferase: C2U52_30430.
  IMP <=> Inosine. ATP + Inosine <=> ADP + IMP (R01131, EC 2.7.1.73). Catalysed by inosine kinase: C2U52_30385.
  Hypoxanthine <=> Deoxyinosine. Deoxyinosine + Orthophosphate <=> Hypoxanthine + 2-Deoxy-D-ribose 1-phosphate (R02748, EC 2.4.2.1). Catalysed by purine-nucleoside phosphorylase: deoD.
  IMP <=> Hypoxanthine. IMP + Diphosphate <=> Hypoxanthine + 5-Phospho-alpha-D-ribose 1-diphosphate (R01132, EC 2.4.2.8). Catalysed by hypoxanthine phosphoribosyltransferase: C2U52_02735.
  IMP <=> GMP. IMP + Ammonia + NADP+ <=> GMP + NADPH + H+ (R01134, EC 1.7.1.7). Catalysed by GMP reductase: C2U52_02855.
  Dimethylallyl diphosphate <=> tRNA containing 6-isopentenyladenosine. Dimethylallyl diphosphate + tRNA adenine <=> Diphosphate + tRNA containing 6-isopentenyladenosine (R01122, EC 2.5.1.75). Catalysed by tRNA dimethylallyltransferase: C2U52_04950.
  3-Methyl-2-oxobutanoic acid <=> L-Valine. L-Valine + Pyruvate <=> 3-Methyl-2-oxobutanoic acid + L-Alanine (R01215, EC 2.6.1.66). Catalysed by valine--pyruvate aminotransferase: C2U52_09140; alanine-synthesizing transaminase: C2U52_17460.
  2-Oxobutanoate <=> Propanoyl-CoA. 2-Oxobutanoate + CoA <=> Propanoyl-CoA + Formate (R06987, EC 2.3.1.54). Catalysed by formate C-acetyltransferase: pflB.
  alpha-D-Glucose <=> D-Fructose (R00878, EC 5.3.1.5). Catalysed by xylose isomerase: xylA (C2U52_09180).
  D-Fructose <=> D-Fructose 6-phosphate. ATP + D-Fructose <=> ADP + D-Fructose 6-phosphate (R00760, EC 2.7.1.4). Catalysed by fructokinase: C2U52_08755, C2U52_12585, C2U52_30930.
  D-Fructose 1-phosphate <=> Glycerone phosphate. D-Fructose 1-phosphate <=> Glycerone phosphate + D-Glyceraldehyde (R02568, EC 4.1.2.13). Catalysed by fructose-bisphosphate aldolase, class II: C2U52_05885, C2U52_07860, C2U52_08745, C2U52_08750, C2U52_13635; fructose-bisphosphate aldolase, class I: C2U52_18210.
  D-Fructose 1-phosphate <=> D-Fructose 1,6-bisphosphate. ATP + D-Fructose 1-phosphate <=> ADP + D-Fructose 1,6-bisphosphate (R13203, EC 2.7.1.56). Catalysed by 1-phosphofructokinase: C2U52_17875.
  D-Mannose <=> D-Mannose 6-phosphate. Protein N(pi)-phospho-L-histidine + D-Mannose <=> Protein histidine + D-Mannose 6-phosphate (R02630, EC 2.7.1.191). Catalysed by mannose PTS system EIIAB component: C2U52_25900; mannose PTS system EIIC component: C2U52_25905; mannose PTS system EIID component: C2U52_25910.
  D-Fructose <=> D-Fructose 1-phosphate. Protein N(pi)-phospho-L-histidine + D-Fructose <=> Protein histidine + D-Fructose 1-phosphate (R03232, EC 2.7.1.202). Catalysed by fructose PTS system EIIA component: C2U52_08730; fructose PTS system EIIB component: C2U52_08735; fructose PTS system EIIBC or EIIC component: C2U52_08740, C2U52_17880.
  alpha-D-Glucose <=> beta-D-Glucose (R01602, EC 5.1.3.3). Catalysed by aldose 1-epimerase: galM.
  beta-D-Glucose <=> beta-D-Glucose 6-phosphate. ATP + beta-D-Glucose <=> ADP + beta-D-Glucose 6-phosphate (R01600, EC 2.7.1.2). Catalysed by glucokinase: C2U52_16440.
  alpha-D-Glucose 6-phosphate <=> alpha-D-Glucose. Protein N(pi)-phospho-L-histidine + D-Glucose <=> Protein histidine + alpha-D-Glucose 6-phosphate (R02738, EC 2.7.1.199). Catalysed by sugar PTS system EIIA component: C2U52_16310; glucose PTS system EIICB or EIICBA component: C2U52_19995; maltose/glucose PTS system EIICB component: C2U52_15900; glucose PTS system EIICBA or EIICB component: C2U52_30235.
  CTP <=> CMP. CTP + H2O <=> CMP + Diphosphate (R00515, EC 3.6.1.65, 3.6.1.9). Catalysed by nucleoside triphosphate diphosphatase: C2U52_14320; (d)CTP diphosphatase: C2U52_20590.
  CMP <=> Cytosine. CMP + H2O <=> Cytosine + D-Ribose 5-phosphate (R00510, EC 3.2.2.10). Catalysed by pyrimidine/purine-5'-nucleotide nucleosidase: C2U52_14250.
  CMP <=> Cytidine. CMP + H2O <=> Cytidine + Orthophosphate (R00511, EC 3.1.3.5). Catalysed by 5'-nucleotidase: C2U52_05245; 5'-nucleotidase: C2U52_28815; 5'/3'-nucleotidase: C2U52_14430, C2U52_24465; 5'-nucleotidase / UDP-sugar diphosphatase: ushA.
  Cytidine <=> Uridine. Cytidine + H2O <=> Uridine + Ammonia (R01878, EC 3.5.4.5). Catalysed by cytidine deaminase: C2U52_18020.
  Uracil <=> Cytosine. Cytosine + H2O <=> Uracil + Ammonia (R00974, EC 3.5.4.1). Catalysed by cytosine/creatinine deaminase: C2U52_10340, C2U52_21845.
  Uracil <=> Pseudouridine 5'-phosphate. Uracil + D-Ribose 5-phosphate <=> Pseudouridine 5'-phosphate + H2O (R01055, EC 4.2.1.70). Catalysed by pseudouridylate synthase: C2U52_17890.
  Cytidine <=> Cytosine. Cytidine + Orthophosphate <=> Cytosine + alpha-D-Ribose 1-phosphate (R02296, EC 2.4.2.2). Catalysed by purine/pyrimidine-nucleoside phosphorylase: C2U52_30940.
  CMP <=> Cytidine. ATP + Cytidine <=> ADP + CMP (R00513, EC 2.7.1.48). Catalysed by uridine kinase: C2U52_18285.
  CMP <=> Cytidine. UTP + Cytidine <=> UDP + CMP (R00516). Catalysed by uridine kinase: C2U52_18285.
  CMP <=> Cytidine. GTP + Cytidine <=> GDP + CMP (R00517, EC 2.7.1.48). Catalysed by uridine kinase: C2U52_18285.
  CMP <=> Cytidine. dATP + Cytidine <=> dADP + CMP (R01548). Catalysed by uridine kinase: C2U52_18285.
  CMP <=> Cytidine. dGTP + Cytidine <=> dGDP + CMP (R02091). Catalysed by uridine kinase: C2U52_18285.
  CMP <=> Cytidine. dCTP + Cytidine <=> dCDP + CMP (R02371). Catalysed by uridine kinase: C2U52_18285.
  CMP <=> Cytidine. dUTP + Cytidine <=> dUDP + CMP (R02372). Catalysed by uridine kinase: C2U52_18285.
  CDP <=> CMP. ATP + CMP <=> ADP + CDP (R00512, EC 2.7.4.25). Catalysed by CMP/dCMP kinase: C2U52_27535.
  dCTP <=> dCMP. dCTP + H2O <=> dCMP + Diphosphate (R01668, EC 3.6.1.65). Catalysed by (d)CTP diphosphatase: C2U52_20590.
  dCTP <=> dUTP. dCTP + H2O <=> dUTP + Ammonia (R02325, EC 3.5.4.13). Catalysed by dCTP deaminase: C2U52_18290.
  dUDP <=> dUMP. ATP + dUMP <=> ADP + dUDP (R02098, EC 2.7.4.9). Catalysed by dTMP kinase: C2U52_19980.
  dUTP <=> UTP. UTP + Formate <=> dUTP + CO2 + H2O (R11635, EC 1.1.98.6). Catalysed by ribonucleoside-triphosphate reductase (formate): C2U52_04470.
  CTP <=> dCTP. CTP + Formate <=> dCTP + CO2 + H2O (R11636, EC 1.1.98.6). Catalysed by ribonucleoside-triphosphate reductase (formate): C2U52_04470.
  D-Lysine <=> 6-Amino-2-oxohexanoate. D-Lysine + 2-Oxo acid <=> 6-Amino-2-oxohexanoate + D-Amino acid (R02851, EC 2.6.1.21). Catalysed by D-alanine transaminase: C2U52_31175.
  L-Serine <=> D-Serine (R00589, EC 5.1.1.10). Catalysed by amino-acid racemase: C2U52_14020.
  D-Serine <=> Pyruvate. D-Serine <=> Pyruvate + Ammonia (R00221, EC 4.3.1.18). Catalysed by D-serine dehydratase: dsdA (C2U52_08415).
  L-Serine <=> Dehydroalanine. L-Serine <=> Dehydroalanine + H2O (R00590, EC 4.3.1.17). Catalysed by L-serine dehydratase: C2U52_06550, C2U52_14240, C2U52_25880.
  L-Serine <=> L-Cysteine. L-Serine + Hydrogen sulfide <=> L-Cysteine + H2O (R00891, EC 4.2.1.22). Catalysed by cystathionine beta-synthase: C2U52_13970.
  L-Serine <=> 5,10-Methylenetetrahydromethanopterin. L-Serine + 5,6,7,8-Tetrahydromethanopterin <=> 5,10-Methylenetetrahydromethanopterin + Glycine + H2O (R09099, EC 2.1.2.1). Catalysed by glycine hydroxymethyltransferase: C2U52_15790.
  D-Glycerate <=> 2-Hydroxy-3-oxopropanoate. D-Glycerate + NAD+ <=> 2-Hydroxy-3-oxopropanoate + NADH + H+ (R01745, EC 1.1.1.60). Catalysed by 2-hydroxy-3-oxopropionate reductase: C2U52_11575.
  D-Glycerate <=> 2-Hydroxy-3-oxopropanoate. D-Glycerate + NADP+ <=> 2-Hydroxy-3-oxopropanoate + NADPH + H+ (R01747, EC 1.1.1.60). Catalysed by 2-hydroxy-3-oxopropionate reductase: C2U52_11575.
  Chitobiose <=> N-Acetyl-D-glucosamine. Chitobiose + H2O <=> 2 N-Acetyl-D-glucosamine (R00022, EC 3.2.1.52). Catalysed by beta-N-acetylhexosaminidase: C2U52_20025.
  Uroporphyrinogen I <=> Coproporphyrinogen I. Uroporphyrinogen I <=> Coproporphyrinogen I + 4 CO2 (R04972, EC 4.1.1.37). Catalysed by uroporphyrinogen decarboxylase: C2U52_06680.
  Heme <=> Heme O. Heme + H2O + trans,trans-Farnesyl diphosphate <=> Heme O + Diphosphate (R07411, EC 2.5.1.141). Catalysed by heme o synthase: C2U52_30740.
  Hydroxyproline <=> L-1-Pyrroline-3-hydroxy-5-carboxylate. Hydroxyproline + NAD+ <=> L-1-Pyrroline-3-hydroxy-5-carboxylate + NADH + H+ (R03291, EC 1.5.1.2). Catalysed by pyrroline-5-carboxylate reductase: C2U52_26870, C2U52_30965.
  Hydroxyproline <=> L-1-Pyrroline-3-hydroxy-5-carboxylate. Hydroxyproline + NADP+ <=> L-1-Pyrroline-3-hydroxy-5-carboxylate + NADPH + H+ (R03293, EC 1.5.1.2). Catalysed by pyrroline-5-carboxylate reductase: C2U52_26870, C2U52_30965.
  alpha-D-Ribose 1-phosphate <=> D-Ribose 5-phosphate (R01057, EC 5.4.2.2, 5.4.2.7). Catalysed by phosphoglucomutase: C2U52_28740; phosphopentomutase: deoB (C2U52_03555).
  UMP <=> UTP. UTP + H2O <=> UMP + Diphosphate (R00662, EC 3.6.1.9, 3.6.1.-). Catalysed by nucleoside triphosphate diphosphatase: C2U52_14320; UTP pyrophosphatase: C2U52_11765.
  UMP <=> Uridine. UMP + H2O <=> Uridine + Orthophosphate (R00963, EC 3.1.3.5). Catalysed by 5'-nucleotidase: C2U52_05245; 5'-nucleotidase: C2U52_28815; 5'/3'-nucleotidase: C2U52_14430, C2U52_24465; 5'-nucleotidase / UDP-sugar diphosphatase: ushA.
  UMP <=> Uracil. UMP + Diphosphate <=> Uracil + 5-Phospho-alpha-D-ribose 1-diphosphate (R00966, EC 2.4.2.9). Catalysed by uracil phosphoribosyltransferase: C2U52_16050.
  UMP <=> Uridine. UTP + Uridine <=> UDP + UMP (R00967). Catalysed by uridine kinase: C2U52_18285.
  UMP <=> Uridine. GTP + Uridine <=> GDP + UMP (R00968, EC 2.7.1.48). Catalysed by uridine kinase: C2U52_18285.
  UMP <=> Uridine. ITP + Uridine <=> IDP + UMP (R00970). Catalysed by uridine kinase: C2U52_18285.
  UMP <=> Uridine. dGTP + Uridine <=> dGDP + UMP (R01880). Catalysed by uridine kinase: C2U52_18285.
  UMP <=> Uridine. dTTP + Uridine <=> dTDP + UMP (R02097). Catalysed by uridine kinase: C2U52_18285.
  UMP <=> Uridine. dCTP + Uridine <=> dCDP + UMP (R02327). Catalysed by uridine kinase: C2U52_18285.
  UMP <=> Uridine. dUTP + Uridine <=> dUDP + UMP (R02332). Catalysed by uridine kinase: C2U52_18285.
  UMP <=> Uracil. UMP + H2O <=> Uracil + D-Ribose 5-phosphate (R12955, EC 3.2.2.10). Catalysed by pyrimidine/purine-5'-nucleotide nucleosidase: C2U52_14250.
  Riboflavin <=> FMN. FMN + H2O <=> Riboflavin + Orthophosphate (R00548, EC 3.1.3.102, 3.1.3.2). Catalysed by acid phosphatase (class B): aphA (C2U52_06040); FMN hydrolase / 5-amino-6-(5-phospho-D-ribitylamino)uracil phosphatase: C2U52_07080.
  Thiamin diphosphate <=> Thiamin monophosphate. Thiamin diphosphate + H2O <=> Thiamin monophosphate + Orthophosphate (R00615, EC 3.6.1.-). Catalysed by ribosome biogenesis GTPase / thiamine phosphate phosphatase: C2U52_05000.
  Thiamin diphosphate <=> Thiamin triphosphate. Thiamin diphosphate + ADP <=> Thiamin triphosphate + AMP (R11319, EC 2.7.4.3). Catalysed by adenylate kinase: C2U52_30400.
  Inositol 1-phosphate <=> myo-Inositol. Inositol 1-phosphate + H2O <=> myo-Inositol + Orthophosphate (R01185, EC 3.1.3.25). Catalysed by myo-inositol-1(or 4)-monophosphatase: C2U52_15825, C2U52_24675.
  Menaquinone <=> Menaquinol. Menaquinone + H+ + NADH <=> Menaquinol + NAD+ (R02964, EC 1.6.5.2). Catalysed by NAD(P)H dehydrogenase (quinone): C2U52_03895, C2U52_12615; NAD(P)H dehydrogenase (quinone): C2U52_25085, C2U52_26815; NAD(P)H dehydrogenase (quinone): C2U52_04705.
  2-Polyprenyl-6-methoxyphenol <=> 2-Polyprenyl-6-methoxy-1,4-benzoquinone. 2-Polyprenyl-6-methoxyphenol + Oxygen <=> 2-Polyprenyl-6-methoxy-1,4-benzoquinone + H2O (R08773, EC 1.14.13.-). Catalysed by 2-octaprenyl-6-methoxyphenol hydroxylase: C2U52_13705.
  2-Polyprenyl-6-methoxy-1,4-benzoquinone <=> 2-Polyprenyl-3-methyl-6-methoxy-1,4-benzoquinone. 2-Polyprenyl-6-methoxy-1,4-benzoquinone + S-Adenosyl-L-methionine <=> 2-Polyprenyl-3-methyl-6-methoxy-1,4-benzoquinone + S-Adenosyl-L-homocysteine (R08774). Catalysed by demethylmenaquinone methyltransferase / 2-methoxy-6-polyprenyl-1,4-benzoquinol methylase: C2U52_06955.
  2-Polyprenyl-3-methyl-6-methoxy-1,4-benzoquinone <=> 2-Polyprenyl-3-methyl-5-hydroxy-6-methoxy-1,4-benzoquinone. 2-Polyprenyl-3-methyl-6-methoxy-1,4-benzoquinone + Reduced acceptor + Oxygen <=> 2-Polyprenyl-3-methyl-5-hydroxy-6-methoxy-1,4-benzoquinone + Acceptor + H2O (R08775, EC 1.14.13.-). Catalysed by 3-demethoxyubiquinol 3-hydroxylase: ubiF.
  Links Ubiquinol and Ubiquinone. 2 Ubiquinol + Oxygen + 4 H+ <=> 2 Ubiquinone + 2 H2O + 4 H+ (R11325, EC 7.1.1.7). Catalysed by cytochrome bd ubiquinol oxidase subunit I: C2U52_23510, C2U52_24745, C2U52_24775, C2U52_28605; cytochrome bd ubiquinol oxidase subunit II: cydB (C2U52_23515), cydB (C2U52_24750), C2U52_24770, cydB (C2U52_28600).
  Links Ubiquinol and Ubiquinone. 2 Ubiquinol + Oxygen + 8 H+ <=> 2 Ubiquinone + 2 H2O + 8 H+ (R11335, EC 7.1.1.3). Catalysed by cytochrome o ubiquinol oxidase subunit II: C2U52_30720; cytochrome o ubiquinol oxidase subunit I: C2U52_30725.
  meso-2,6-Diaminoheptanedioate <=> UDP-N-acetylmuramoyl-L-alanyl-gamma-D-glutamyl-meso-2,6-diaminopimelate. ATP + UDP-N-acetylmuramoyl-L-alanyl-D-glutamate + meso-2,6-Diaminoheptanedioate <=> ADP + Orthophosphate + UDP-N-acetylmuramoyl-L-alanyl-gamma-D-glutamyl-meso-2,6-diaminopimelate (R02788, EC 6.3.2.13). Catalysed by UDP-N-acetylmuramoyl-L-alanyl-D-glutamate--2,6-diaminopimelate ligase: C2U52_02945.
  UDP-N-acetylmuramoyl-L-alanyl-gamma-D-glutamyl-meso-2,6-diaminopimelate <=> UDP-N-acetylmuramoyl-L-alanyl-D-glutamyl-6-carboxy-L-lysyl-D-alanyl-D-alanine. ATP + UDP-N-acetylmuramoyl-L-alanyl-gamma-D-glutamyl-meso-2,6-diaminopimelate + D-Alanyl-D-alanine <=> ADP + Orthophosphate + UDP-N-acetylmuramoyl-L-alanyl-D-glutamyl-6-carboxy-L-lysyl-D-alanyl-D-alanine (R04617, EC 6.3.2.10). Catalysed by UDP-N-acetylmuramoyl-tripeptide--D-alanyl-D-alanine ligase: C2U52_02940.
  UDP-N-acetylmuramoyl-L-alanyl-D-glutamyl-6-carboxy-L-lysyl-D-alanyl-D-alanine <=> Undecaprenyl-diphospho-N-acetylmuramoyl-L-alanyl-D-glutamyl-meso-2,6-diaminopimeloyl-D-alanyl-D-alanine. UDP-N-acetylmuramoyl-L-alanyl-D-glutamyl-6-carboxy-L-lysyl-D-alanyl-D-alanine + di-trans,poly-cis-Undecaprenyl phosphate <=> UMP + Undecaprenyl-diphospho-N-acetylmuramoyl-L-alanyl-D-glutamyl-meso-2,6-diaminopimeloyl-D-alanyl-D-alanine (R05630, EC 2.7.8.13). Catalysed by phospho-N-acetylmuramoyl-pentapeptide-transferase: C2U52_02935.
  Undecaprenyl-diphospho-N-acetylmuramoyl-L-alanyl-D-glutamyl-meso-2,6-diaminopimeloyl-D-alanyl-D-alanine <=> Undecaprenyl-diphospho-N-acetylmuramoyl-(N-acetylglucosamine)-L-alanyl-D-glutamyl-meso-2,6-diaminopimeloyl-D-alanyl-D-alanine. Undecaprenyl-diphospho-N-acetylmuramoyl-L-alanyl-D-glutamyl-meso-2,6-diaminopimeloyl-D-alanyl-D-alanine + UDP-N-acetyl-alpha-D-glucosamine <=> Undecaprenyl-diphospho-N-acetylmuramoyl-(N-acetylglucosamine)-L-alanyl-D-glutamyl-meso-2,6-diaminopimeloyl-D-alanyl-D-alanine + UDP (R05032, EC 2.4.1.227). Catalysed by UDP-N-acetylglucosamine--N-acetylmuramyl-(pentapeptide) pyrophosphoryl-undecaprenol N-acetylglucosamine transferase: murG (C2U52_02920).
  UDP-glucose <=> D-Glucose 1-phosphate. UDP-glucose + H2O <=> UMP + D-Glucose 1-phosphate (R00287, EC 3.6.1.9). Catalysed by nucleoside triphosphate diphosphatase: C2U52_14320.
  Sucrose <=> D-Glucose + D-Fructose. Sucrose + H2O <=> D-Fructose + D-Glucose (R00801, EC 3.2.1.20, 3.2.1.26). Catalysed by alpha-glucosidase: C2U52_28080, C2U52_30885; beta-fructofuranosidase: C2U52_12600.
  alpha,alpha-Trehalose <=> D-Glucose. alpha,alpha-Trehalose + H2O <=> 2 D-Glucose (R00010, EC 3.2.1.28). Catalysed by alpha,alpha-trehalase: treF (C2U52_09505), treA (C2U52_25745).
  UDP-glucose <=> alpha,alpha'-Trehalose 6-phosphate. UDP-glucose + alpha-D-Glucose 6-phosphate <=> UDP + alpha,alpha'-Trehalose 6-phosphate (R02737, EC 2.4.1.15). Catalysed by trehalose 6-phosphate synthase: C2U52_26620.
  alpha,alpha'-Trehalose 6-phosphate <=> D-Glucose. H2O + alpha,alpha'-Trehalose 6-phosphate <=> D-Glucose + D-Glucose 6-phosphate (R00837, EC 3.2.1.122, 3.2.1.93). Catalysed by trehalose-6-phosphate hydrolase: treC (C2U52_04465); maltose-6'-phosphate glucosidase: C2U52_08400, C2U52_15895.
  alpha,alpha'-Trehalose 6-phosphate <=> alpha,alpha-Trehalose. alpha,alpha'-Trehalose 6-phosphate + H2O <=> alpha,alpha-Trehalose + Orthophosphate (R02778, EC 3.1.3.12). Catalysed by trehalose 6-phosphate phosphatase: C2U52_26625.
  UDP-glucose <=> Cellulose. UDP-glucose + Cellulose <=> UDP + Cellulose (R02889, EC 2.4.1.12). Catalysed by cellulose synthase (UDP-forming): bcsA (C2U52_09350), bcsA (C2U52_09415), bcsA (C2U52_13940).
  Cellobiose <=> D-Glucose. Cellobiose + H2O <=> 2 D-Glucose (R00306, EC 3.2.1.21). Catalysed by beta-glucosidase: C2U52_18095.
  Cellodextrin <=> Cellobiose. Cellodextrin + (n-2) H2O <=> (n-2) D-Glucose + Cellobiose (R02887, EC 3.2.1.21). Catalysed by beta-glucosidase: C2U52_18095.
  beta-D-Glucoside <=> D-Glucose. beta-D-Glucoside + H2O <=> D-Glucose + ROH (R03527, EC 3.2.1.21). Catalysed by beta-glucosidase: C2U52_18095.
  D-Glucarate <=> 5-Dehydro-4-deoxy-D-glucarate. D-Glucarate <=> 5-Dehydro-4-deoxy-D-glucarate + H2O (R02752, EC 4.2.1.40). Catalysed by glucarate dehydratase: gudD (C2U52_13870), gudD (C2U52_14295).
  5-Dehydro-4-deoxy-D-glucarate <=> 2-Hydroxy-3-oxopropanoate. 5-Dehydro-4-deoxy-D-glucarate <=> Pyruvate + 2-Hydroxy-3-oxopropanoate (R02754, EC 4.1.2.20). Catalysed by 2-dehydro-3-deoxyglucarate aldolase: C2U52_11570.
  D-Glucarate <=> 2-Dehydro-3-deoxy-D-glucarate. D-Glucarate <=> 2-Dehydro-3-deoxy-D-glucarate + H2O (R08056, EC 4.2.1.40). Catalysed by glucarate dehydratase: gudD.
  L-Gulonate <=> D-Fructuronate. L-Gulonate + NAD+ <=> D-Fructuronate + NADH + H+ (R10848, EC 1.1.1.380). Catalysed by L-gulonate 5-dehydrogenase: C2U52_22195.
  3-Dehydro-L-gulonate <=> (4R,5S)-4,5,6-Trihydroxy-2,3-dioxohexanoate. 3-Dehydro-L-gulonate + NAD+ <=> (4R,5S)-4,5,6-Trihydroxy-2,3-dioxohexanoate + NADH + H+ (R02637, EC 1.1.1.130). Catalysed by 3-dehydro-L-gulonate 2-dehydrogenase: C2U52_09105.

Name of this pathway: Metabolic pathways - Enterobacteriaceae bacterium ENNIH2
KEGG pathway ebc01100
